2702.107 (emmamglass/bacterialvaginosis_interactions): Methane metabolism
Organism: Gardnerella vaginalis
3 reactions and 3 genes.
The model file names no subsystems; reactions are grouped by the subsystem or pathway that their identifiers have in BiGG, VMH, KEGG or MetaCyc, so a group may be only a fragment of its pathway.
Identifiers like gvg:HMPREF0421_21239 are KEGG genes, often of other species, which seem to stand in for this genome's matching genes.

1. D-Arabino-Hex-3-Ulose-6-Phosphate Isomerase (rxn03644_c), EC 5.3.1.27
   D-arabino-6-Phospho-hex-3-ulose ⇌ D-fructose-6-phosphate  (cytosol)
   Genes: gvg:HMPREF0421_21239

2. Fructose-Bisphosphate Aldolase, Putative (rxn31335_c), EC 4.1.2.13
   Glycerone-phosphate + Glyceraldehyde3-phosphate ⇌ D-fructose-1,6-bisphosphate  (cytosol)
   Genes: gvh:HMPREF9231_1338

3. carbon-monoxide,water:ferredoxin oxidoreductase (rxn33380_c), EC 1.2.7.4
   CO2 + 3 H+ + Reducedferredoxin ⇌ CO + H2O + Oxidizedferredoxin  (cytosol)
   Genes: cthm:CFE_0172